Cardiolipin Biosynthesis CL(a-15:0/a-21:0/22:0/23:0) (SMP0369672)

Organism: Homo sapiens
Category: Metabolite Pathway / Metabolic

Description
Cardiolipin (CL) is an important component of the inner mitochondrial membrane where it constitutes about 20% of the total lipid composition. It is essential for the optimal function of numerous enzymes that are involved in mitochondrial energy metabolism (Wikipedia). Cardiolipin biosynthesis occurs mainly in the mitochondria, but there also exists an alternative synthesis route for CDP-diacylglycerol that takes place in the endoplasmic reticulum. This second route may supplement this pathway. All membrane-localized enzymes are coloured dark green in the image. First, dihydroxyacetone phosphate (or glycerone phosphate) from glycolysis is used by the cytosolic enzyme glycerol-3-phosphate dehydrogenase [NAD(+)] to synthesize sn-glycerol 3-phosphate. Second, the mitochondrial outer membrane enzyme glycerol-3-phosphate acyltransferase esterifies an acyl-group to the sn-1 position of sn-glycerol 3-phosphate to form 1-acyl-sn-glycerol 3-phosphate (lysophosphatidic acid or LPA). Third, the enzyme 1-acyl-sn-glycerol-3-phosphate acyltransferase converts LPA into phosphatidic acid (PA or 1,2-diacyl-sn-glycerol 3-phosphate) by esterifying an acyl-group to the sn-2 position of the glycerol backbone. PA is then transferred to the inner mitochondrial membrane to continue cardiolipin synthesis. Fourth, magnesium-dependent phosphatidate cytidylyltransferase catalyzes the conversion of PA into CDP-diacylglycerol. Fifth, CDP-diacylglycerol--glycerol-3-phosphate 3-phosphatidyltransferase synthesizes phosphatidylglycerophosphate (PGP). Sixth, phosphatidylglycerophosphatase and protein-tyrosine phosphatase dephosphorylates PGP to form phosphatidylglycerol (PG). Last, cardiolipin synthase catalyzes the synthesis of cardiolipin by transferring a phosphatidyl group from a second CDP-diacylglycerol to PG. It requires a divalent metal cation cofactor.

Proteins
Glycerol-3-phosphate dehydrogenase [NAD(+)], cytoplasmic (GPD1, P21695); 1-Acyl-sn-glycerol-3-phosphate acyltransferase epsilon (AGPAT5, Q9NUQ2); Phosphatidate cytidylyltransferase 2 (CDS2, O95674); CDP-diacylglycerol--glycerol-3-phosphate 3-phosphatidyltransferase, mitochondrial (PGS1, Q32NB8); Phosphatidylglycerophosphatase and protein-tyrosine phosphatase 1 (PTPMT1, Q8WUK0); Cardiolipin synthase (CRLS1, Q9UJA2); Glycerol-3-phosphate acyltransferase

Genes in the diagram
GPAM

Metabolites
Anteisoheneicosanoyl-CoA; Anteisopentadecanoyl-CoA; CDP-DG(a-15:0/a-21:0); Coenzyme A; Cytidine monophosphate; Cytidine triphosphate; Dihydroxyacetone phosphate; Glycerol 3-phosphate; Hydrogen Ion; NAD; NADH; PG(16:0/16:0); Phosphate; Pyrophosphate; Water

Reactions among these elements
1. Dihydroxyacetone phosphate + NADH => Glycerol 3-phosphate + NAD; catalysed by Glycerol-3-phosphate dehydrogenase [NAD(+)], cytoplasmic (GPD1)

References
PMID 16678169, PMID 21173190, PMID 22409430, PMID 16460752, PMID 24549054, PMID 7772607, PMID 14702039, PMID 17974005